Luo2022 - iLJ1162-genome-scale metabolic network Shewanella oneidensis MR-1 (matthew169169/aivc): Naphthalene degradation
Organism: Shewanella oneidensis MR-1
22 reactions and 5 genes.
The model file names no subsystems; reactions are grouped by the subsystem or pathway that their identifiers have in BiGG, VMH, KEGG or MetaCyc, so a group may be only a fragment of its pathway.

- H2O + NAD + 3-Methylsalicylaldehyde → NADH + 2 H+ + 3-Methylsalicylate in the cytosol. rxn04723 (EC 1.2.1.-), encoded by G_SO_3070 [SO_3070].
- H2O + NAD + 4-Hydroxymethylsalicylaldehyde → NADH + 2 H+ + 4-Hydroxymethylsalicylate in the cytosol. rxn04744 (EC 1.2.1.-), encoded by G_SO_3070 [SO_3070].
- H2O + NAD + Salicylaldehyde → NADH + 2 H+ + SALC in the cytosol. salicylaldehyde:NAD+ oxidoreductase (EC 1.2.1.-, 1.2.1.65), encoded by G_SO_3070 [SO_3070].
- NADH + 2 H+ + SALC → H2O + NAD + Salicylaldehyde in the cytosol. salicylaldehyde_NAD_plus__oxidoreductase_c0 (reversible) (EC 1.2.1.-, 1.2.1.65), encoded by G_SO_3070 [SO_3070].
- NAD + 1-Naphthalenemethanol → NADH + H+ + 1-Naphthaldehyde in the cytosol. 1 hydroxymethylnaphthalene NAD plus oxidoreductase (EC 1.1.1.1), encoded by G_SO_A0164 [SO_A0164].
- NADH + H+ + 1-Naphthaldehyde → NAD + 1-Naphthalenemethanol in the cytosol. 1_hydroxymethylnaphthalene_NAD_plus__oxidoreductase_c0 (reversible) (EC 1.1.1.1), encoded by G_SO_A0164 [SO_A0164].
- NAD + 1-Naphthalenemethanol → NADH + H+ + 1-Naphthaldehyde in the cytosol. 1 hydroxymethylnaphthalene NAD plus oxidoreductase (EC 1.1.1.1), encoded by G_SO_2477 [SO_2477].
- NADH + H+ + 1-Naphthaldehyde → NAD + 1-Naphthalenemethanol in the cytosol. 1_hydroxymethylnaphthalene_NAD_plus__oxidoreductase_c0 (reversible) (EC 1.1.1.1), encoded by G_SO_2477 [SO_2477].
- NAD + 1-Naphthalenemethanol → NADH + H+ + 1-Naphthaldehyde in the cytosol. 1 hydroxymethylnaphthalene NAD plus oxidoreductase (EC 1.1.1.1), encoded by G_SO_2136 [SO_2136].
- NADH + H+ + 1-Naphthaldehyde → NAD + 1-Naphthalenemethanol in the cytosol. 1_hydroxymethylnaphthalene_NAD_plus__oxidoreductase_c0 (reversible) (EC 1.1.1.1), encoded by G_SO_2136 [SO_2136].
- NAD + 1-Naphthalenemethanol → NADH + H+ + 1-Naphthaldehyde in the cytosol. 1 hydroxymethylnaphthalene NAD plus oxidoreductase (EC 1.1.1.1), encoded by G_SO_1490 [SO_1490].
- NADH + H+ + 1-Naphthaldehyde → NAD + 1-Naphthalenemethanol in the cytosol. 1_hydroxymethylnaphthalene_NAD_plus__oxidoreductase_c0 (reversible) (EC 1.1.1.1), encoded by G_SO_1490 [SO_1490].
- H2O + NAD + 1-Naphthaldehyde → NADH + 2 H+ + 1-Naphthoic acid in the cytosol. rxn04727 (EC 1.2.1.-), encoded by G_SO_3070 [SO_3070].
- NAD + (2-Naphthyl)methanol → NADH + H+ + 2-Naphthaldehyde in the cytosol. 2 naphthylmethanol NAD plus oxidoreductase (EC 1.1.1.1), encoded by G_SO_2136 [SO_2136].
- NADH + H+ + 2-Naphthaldehyde → NAD + (2-Naphthyl)methanol in the cytosol. 2_naphthylmethanol_NAD_plus__oxidoreductase_c0 (reversible) (EC 1.1.1.1), encoded by G_SO_2136 [SO_2136].
- NAD + (2-Naphthyl)methanol → NADH + H+ + 2-Naphthaldehyde in the cytosol. 2 naphthylmethanol NAD plus oxidoreductase (EC 1.1.1.1), encoded by G_SO_A0164 [SO_A0164].
- NADH + H+ + 2-Naphthaldehyde → NAD + (2-Naphthyl)methanol in the cytosol. 2_naphthylmethanol_NAD_plus__oxidoreductase_c0 (reversible) (EC 1.1.1.1), encoded by G_SO_A0164 [SO_A0164].
- NAD + (2-Naphthyl)methanol → NADH + H+ + 2-Naphthaldehyde in the cytosol. 2 naphthylmethanol NAD plus oxidoreductase (EC 1.1.1.1), encoded by G_SO_2477 [SO_2477].
- NADH + H+ + 2-Naphthaldehyde → NAD + (2-Naphthyl)methanol in the cytosol. 2_naphthylmethanol_NAD_plus__oxidoreductase_c0 (reversible) (EC 1.1.1.1), encoded by G_SO_2477 [SO_2477].
- NAD + (2-Naphthyl)methanol → NADH + H+ + 2-Naphthaldehyde in the cytosol. 2 naphthylmethanol NAD plus oxidoreductase (EC 1.1.1.1), encoded by G_SO_1490 [SO_1490].
- NADH + H+ + 2-Naphthaldehyde → NAD + (2-Naphthyl)methanol in the cytosol. 2_naphthylmethanol_NAD_plus__oxidoreductase_c0 (reversible) (EC 1.1.1.1), encoded by G_SO_1490 [SO_1490].
- H2O + NAD + 2-Naphthaldehyde → NADH + 2 H+ + 2-Naphthoic acid in the cytosol. rxn04737 (EC 1.2.1.-), encoded by G_SO_3070 [SO_3070].

Genes: G_SO_3070, G_SO_A0164, G_SO_2477, G_SO_2136, G_SO_1490